One subsystem of phaeogem Thalassiosira pseudonana, a genome-scale metabolic model of Thalassiosira pseudonana: 4 reactions and 10 genes.

reaction | equation | compartment | EC | gene rule | PMID
3,4-Dihydroxy-2-butanone, synthase | 4 H2O + GTP => 3 H+ + 2 phosphate + 2,5-diamino-6-(5-phospho-D-ribosylamino)pyrimidin-4(3H)-one + formate | cytosol | - | (THAPSDRAFT_269763) or (THAPSDRAFT_34266) or (THAPSDRAFT_28100) or (THAPSDRAFT_32510) or (THAPSDRAFT_33619) or (THAPSDRAFT_268695) or (THAPSDRAFT_268256) or (THAPSDRAFT_8679) | -
2,5-Diamino-6-hydroxy-4-(5-phosphoribosylamino)-pyrimidine | H+ + H2O + 2,5-diamino-6-(5-phospho-D-ribosylamino)pyrimidin-4(3H)-one => 5-amino-6-(5-phospho-D-ribosylamino)uracil + ammonium | cytosol | - | (THAPSDRAFT_269763) or (THAPSDRAFT_21141) or (THAPSDRAFT_8679) | -
5-amino-6-(5-phosphoribitylamino)uracil:NADP+ 1'-oxidoreductase | H+ + 5-amino-6-(5-phospho-D-ribosylamino)uracil + NADPH => 5-amino-6-(5-phospho-D-ribitylamino)uracil + NADP+ | cytosol | - | (THAPSDRAFT_269763) or (THAPSDRAFT_21141) or (THAPSDRAFT_8679) | -
pyrimidine phosphatase | 5-amino-6-(5-phospho-D-ribitylamino)uracil + H2O => 5-amino-6-(D-ribitylamino)uracil + phosphate | cytosol | - | THAPSDRAFT_11739 | -

Genes: THAPSDRAFT_269763, THAPSDRAFT_34266, THAPSDRAFT_28100, THAPSDRAFT_32510, THAPSDRAFT_33619, THAPSDRAFT_268695, THAPSDRAFT_268256, THAPSDRAFT_8679, THAPSDRAFT_21141, THAPSDRAFT_11739

Subsystem: toxoflavin biosynthesis